P_copri_DSM18205 (cumbof/muODE): L-isoleucine biosynthesis III
Organism: an organism or community that the file does not name
22 reactions and 8 genes.

1. methyloxaloacetate carboxy-lyase (2-oxobutanoate-forming) (rxn00736_c0), EC 4.1.1.112
   H+ + Methyloxaloacetate -> CO2 + 2-Oxobutyrate  (cytosol)
   Genes: NZ_GG662007_1_81 or NZ_GG662007_1_82

2. (S)-2-Aceto-2-hydroxybutanoate pyruvate-lyase (carboxylating) (rxn03194_c0), EC 2.2.1.6
   2-Hydroxyethyl-ThPP + 2-Oxobutyrate <-> TPP + 2-Aceto-2-hydroxybutanoate  (cytosol)
   Genes: NZ_GG662007_1_296 or NZ_GG662014_1_637

3. pyruvate:thiamin diphosphate acetaldehydetransferase (decarboxylating) (rxn00011_c0), EC 2.2.1.6
   H+ + Pyruvate + TPP -> CO2 + 2-Hydroxyethyl-ThPP  (cytosol)
   Genes: NZ_GG662007_1_296 or NZ_GG662014_1_637

4. 2-Acetolactate pyruvate-lyase (carboxylating) (rxn02185_c0), EC 2.2.1.6
   ALCTT + TPP <-> Pyruvate + 2-Hydroxyethyl-ThPP  (cytosol)
   Genes: NZ_GG662007_1_296 or NZ_GG662014_1_637

5. pyruvate:pyruvate acetaldehydetransferase (decarboxylating) (rxn00003_c0), EC 2.2.1.6
   H+ + 2 Pyruvate -> CO2 + ALCTT  (cytosol)
   Genes: NZ_GG662007_1_296 or NZ_GG662014_1_637

6. 2,3-Dihydroxy-3-methylbutanoate:NADP+ oxidoreductase (isomerizing) (rxn02186_c0), EC 1.1.1.86
   H+ + ALCTT + NADPH -> NADP + 2,3-Dihydroxy-isovalerate  (cytosol)
   Genes: NZ_GG662007_1_156

7. 2,3-Dihydroxy-3-methylbutanoate hydro-lyase (rxn00898_c0), EC 4.2.1.9
   2,3-Dihydroxy-isovalerate -> H2O + 3-Methyl-2-oxobutanoate  (cytosol)
   Genes: NZ_GG662006_1_145 or NZ_GG662014_1_636

8. L-Valine:2-oxoglutarate aminotransferase (rxn00903_c0), EC 2.6.1.42
   2-Oxoglutarate + L-Valine <-> L-Glutamate + 3-Methyl-2-oxobutanoate  (cytosol)
   Genes: NZ_GG662007_1_294

9. L-Leucine:2-oxoglutarate aminotransferase (rxn00806_c0), EC 2.6.1.42
   2-Oxoglutarate + L-Leucine <-> L-Glutamate + 4MOP  (cytosol)
   Genes: NZ_GG662007_1_294

10. L-Isoleucine:2-oxoglutarate aminotransferase (rxn01575_c0), EC 2.6.1.42
   2-Oxoglutarate + L-Isoleucine <-> L-Glutamate + 3MOP  (cytosol)
   Genes: NZ_GG662007_1_294

11. (R)-2,3-Dihydroxy-3-methylbutanoate:NADP+ oxidoreductase (isomerizing) (rxn03068_c0), EC 1.1.1.86
   NADP + 2,3-Dihydroxy-isovalerate <-> H+ + NADPH + 2-Oxo-3-hydroxyisovalerate  (cytosol)
   Genes: NZ_GG662007_1_156

12. (S)-2-Acetolactate methylmutase (rxn15511_c0), EC 1.1.1.86
   (2S)-2-hydroxy-2-methyl-3-oxobutanoate <-> 2-Oxo-3-hydroxyisovalerate  (cytosol)
   Genes: NZ_GG662007_1_156

13. pyruvate:2-oxobutanoate acetaldehydetransferase (decarboxylating) (rxn08043_c0), EC 2.2.1.6
   H+ + Pyruvate + 2-Oxobutyrate -> CO2 + 2-Aceto-2-hydroxybutanoate  (cytosol)
   Genes: NZ_GG662007_1_296 or NZ_GG662014_1_637

14. (S)-2-Aceto-2-hydroxybutanoate:NADP+ oxidoreductase (isomerizing) (rxn03436_c0), EC 1.1.1.86
   2-Aceto-2-hydroxybutanoate <-> (R)-3-Hydroxy-3-methyl-2-oxopentanoate  (cytosol)
   Genes: NZ_GG662007_1_156

15. (R)-2,3-Dihydroxy-3-methylpentanoate:NADP+ oxidoreductase (isomerizing) (rxn03435_c0), EC 1.1.1.86
   NADP + 2,3-Dihydroxy-3-methylvalerate <-> H+ + NADPH + (R)-3-Hydroxy-3-methyl-2-oxopentanoate  (cytosol)
   Genes: NZ_GG662007_1_156

16. ketol-acid reductoisomerase (2-Acetolactate) (rxn08764_c0), EC 1.1.1.86
   H+ + NADPH + 2-Aceto-2-hydroxybutanoate <-> NADP + 2,3-Dihydroxy-3-methylvalerate  (cytosol)
   Genes: NZ_GG662007_1_156

17. (R)-2,3-Dihydroxy-3-methylpentanoate hydro-lyase (rxn03437_c0), EC 4.2.1.9
   2,3-Dihydroxy-3-methylvalerate -> H2O + 3MOP  (cytosol)
   Genes: NZ_GG662006_1_145 or NZ_GG662014_1_636

18. dihydroxy-acid dehydratase (2,3-dihydroxy-3-methylpentanoate) (rxn09889_c0), EC 4.2.1.9
   2,3-Dihydroxy-3-methylvalerate -> H2O + (R)-2-Oxo-3-methylpentanoate  (cytosol)
   Genes: NZ_GG662006_1_145 or NZ_GG662014_1_636

19. pyruvate:pyruvate acetaldehydetransferase (decarboxylating) (rxn15021_c0), EC 2.2.1.6
   H+ + 2 Pyruvate -> CO2 + (2S)-2-hydroxy-2-methyl-3-oxobutanoate  (cytosol)
   Genes: NZ_GG662007_1_296 or NZ_GG662014_1_637

20. (R)-2,3-Dihydroxy-3-methylbutanoate:NADP+ oxidoreductase (isomerizing) (rxn15466_c0), EC 1.1.1.86
   NADP + (2R)-2,3-dihydroxy-3-methylbutanoate <-> H+ + NADPH + (2S)-2-hydroxy-2-methyl-3-oxobutanoate  (cytosol)
   Genes: NZ_GG662007_1_156

21. (S)-2-Acetolactate pyruvate-lyase (carboxylating) (rxn15491_c0), EC 2.2.1.6
   TPP + (2S)-2-hydroxy-2-methyl-3-oxobutanoate <-> Pyruvate + 2-Hydroxyethyl-ThPP  (cytosol)
   Genes: NZ_GG662007_1_296 or NZ_GG662014_1_637

22. (R)-2,3-Dihydroxy-3-methylbutanoate hydro-lyase (rxn15467_c0), EC 4.2.1.9
   (2R)-2,3-dihydroxy-3-methylbutanoate -> H2O + 3-Methyl-2-oxobutanoate  (cytosol)
   Genes: NZ_GG662006_1_145 or NZ_GG662014_1_636